A KEGG organism pathway
Organism: Massilia sp. YMA4 (Prokaryotes > Bacteria > Betaproteobacteria > Massilia)
Derived from the reference map by orthology, which does not show that the pathway is active here.

Reaction sequence 1:
(1) Acetyl-CoA + Oxaloacetate <=> Citrate. Citrate + CoA <=> Acetyl-CoA + H2O + Oxaloacetate (R00351, EC 2.3.3.1, 2.3.3.5). Catalysed by citrate synthase: gltA (DPH57_00820); 2-methylcitrate synthase: DPH57_11995.
(2) Citrate <=> cis-Aconitate. Citrate <=> cis-Aconitate + H2O (R01325, EC 4.2.1.3). Catalysed by aconitate hydratase A / 2-methylisocitrate dehydratase: acnA (DPH57_00770).
(3) cis-Aconitate <=> Isocitrate. Isocitrate <=> cis-Aconitate + H2O (R01900, EC 4.2.1.3). Catalysed by aconitate hydratase A / 2-methylisocitrate dehydratase: acnA.
(4) Isocitrate => Glyoxylate. Isocitrate <=> Succinate + Glyoxylate (R00479, EC 4.1.3.1). Catalysed by isocitrate/methylisocitrate lyase: DPH57_02610, DPH57_05060.
(5) Acetyl-CoA + Glyoxylate <=> (S)-Malate. (S)-Malate + CoA <=> Acetyl-CoA + H2O + Glyoxylate (R00472, EC 2.3.3.9). Catalysed by malate synthase: DPH57_07075.
(6) (S)-Malate <=> Oxaloacetate. (S)-Malate + NAD+ <=> Oxaloacetate + NADH + H+ (R00342, EC 1.1.1.37). Catalysed by malate dehydrogenase: DPH57_00785.

Reaction sequence 2 (genes listed for only part of it):
(1) D-Ribulose 1,5-bisphosphate => 2-Phosphoglycolate + 3-Phospho-D-glycerate. Reaction R03140. No gene is listed for this step.
(2) 2-Phosphoglycolate => Glycolate. 2-Phosphoglycolate + H2O <=> Glycolate + Orthophosphate (R01334, EC 3.1.3.18). Catalysed by phosphoglycolate phosphatase: DPH57_18560, DPH57_24075, DPH57_26315.
(3) Glycolate + Oxygen <=> Glyoxylate + Hydrogen peroxide (R00475, EC 1.1.3.15). Catalysed by glycolate dehydrogenase FAD-linked subunit: DPH57_15300; glycolate dehydrogenase FAD-binding subunit: DPH57_15295; glycolate dehydrogenase iron-sulfur subunit: DPH57_15290.
(4) Hydrogen peroxide => Oxygen. 2 Hydrogen peroxide <=> Oxygen + 2 H2O (R00009, EC 1.11.1.6). Catalysed by catalase: DPH57_00740, DPH57_17670, DPH57_25355.
(5) From the product of step 3: Glyoxylate + L-Glutamate => 2-Oxoglutarate + Glycine. Glycine + 2-Oxoglutarate <=> Glyoxylate + L-Glutamate (R00372, EC 2.6.1.44, 2.6.1.-). Catalysed by alanine-glyoxylate transaminase / serine-glyoxylate transaminase / serine-pyruvate transaminase: DPH57_10870; 2-aminoadipate transaminase: DPH57_02175.
Alternative to step 5: Glyoxylate => Glycine. L-Alanine + Glyoxylate <=> Pyruvate + Glycine (R00369, EC 2.6.1.44, 2.6.1.-). Catalysed by alanine-glyoxylate transaminase / serine-glyoxylate transaminase / serine-pyruvate transaminase: DPH57_10870; 2-aminoadipate transaminase: DPH57_02175.
(6) Glycine => L-Serine. 5,10-Methylenetetrahydrofolate + Glycine + H2O <=> Tetrahydrofolate + L-Serine (R00945, EC 2.1.2.1). Catalysed by glycine hydroxymethyltransferase: glyA (DPH57_04855), glyA (DPH57_11480).
(7) L-Serine + Glyoxylate <=> Hydroxypyruvate + Glycine (R00588, EC 2.6.1.45). Catalysed by alanine-glyoxylate transaminase / serine-glyoxylate transaminase / serine-pyruvate transaminase: DPH57_10870.
(8) Hydroxypyruvate => D-Glycerate. D-Glycerate + NAD+ <=> Hydroxypyruvate + NADH + H+ (R01388, EC 1.1.1.29, 1.1.1.81). Catalysed by glycerate dehydrogenase: DPH57_08730; glyoxylate/hydroxypyruvate reductase: DPH57_20640. Alternatively: D-Glycerate + NADP+ <=> Hydroxypyruvate + NADPH + H+ (R01392, EC 1.1.1.79, 1.1.1.81). Catalysed by glyoxylate/hydroxypyruvate reductase: DPH57_20640.
(9) D-Glycerate => 3-Phospho-D-glycerate. Reaction R01514. No gene is listed for this step.
(10) From the product of step 7: Glycine => Ammonia. Glycine + Tetrahydrofolate + NAD+ <=> 5,10-Methylenetetrahydrofolate + Ammonia + CO2 + NADH + H+ (R01221, EC 1.4.1.27). Catalysed by glycine cleavage system P protein (glycine dehydrogenase): gcvP (DPH57_04240); dihydrolipoyl dehydrogenase: lpdA (DPH57_00865), DPH57_21085; glycine cleavage system T protein (aminomethyltransferase): gcvT (DPH57_04250); glycine cleavage system H protein: gcvH (DPH57_04245).

Further reactions:
Acetyl-CoA => Acetoacetyl-CoA. 2 Acetyl-CoA <=> CoA + Acetoacetyl-CoA (R00238, EC 2.3.1.9). Catalysed by acetyl-CoA C-acetyltransferase: DPH57_19440, DPH57_20800, DPH57_23275.
Acetoacetyl-CoA => (R)-3-Hydroxybutanoyl-CoA. (R)-3-Hydroxybutanoyl-CoA + NADP+ <=> Acetoacetyl-CoA + NADPH + H+ (R01977, EC 1.1.1.36). Catalysed by acetoacetyl-CoA reductase: DPH57_19435.
Formate <=> CO2. Formate + NAD+ <=> H+ + CO2 + NADH (R00519, EC 1.17.1.9). Catalysed by formate dehydrogenase major subunit: DPH57_03380, DPH57_09890, DPH57_10530; formate dehydrogenase iron-sulfur subunit: DPH57_09885, DPH57_10525; formate dehydrogenase subunit gamma: DPH57_09875, DPH57_10515; formate dehydrogenase beta subunit: DPH57_03375.
Glycolate <=> Glyoxylate. Glycolate + NADP+ <=> Glyoxylate + NADPH + H+ (R00465, EC 1.1.1.79). Catalysed by glyoxylate/hydroxypyruvate reductase: DPH57_20640.
Glycolate => Glyoxylate. Glycolate + Acceptor <=> Glyoxylate + Reduced acceptor (R00476, EC 1.1.99.14). Catalysed by glycolate dehydrogenase FAD-linked subunit: DPH57_15300; glycolate dehydrogenase FAD-binding subunit: DPH57_15295; glycolate dehydrogenase iron-sulfur subunit: DPH57_15290.
Glycolate <=> Glyoxylate. Glycolate + NAD+ <=> Glyoxylate + NADH + H+ (R00717, EC 1.1.1.29). Catalysed by glycerate dehydrogenase: DPH57_08730.
L-Glutamate => L-Glutamine. ATP + L-Glutamate + Ammonia <=> ADP + Orthophosphate + L-Glutamine (R00253, EC 6.3.1.2). Catalysed by glutamine synthetase: DPH57_17690.
Hydroxypyruvate <=> 2-Hydroxy-3-oxopropanoate (R01394, EC 5.3.1.22). Catalysed by hydroxypyruvate isomerase: DPH57_10955.
D-Glycerate <=> 2-Hydroxy-3-oxopropanoate. D-Glycerate + NAD+ <=> 2-Hydroxy-3-oxopropanoate + NADH + H+ (R01745, EC 1.1.1.60). Catalysed by 2-hydroxy-3-oxopropionate reductase: DPH57_18870.
D-Glycerate <=> 2-Hydroxy-3-oxopropanoate. D-Glycerate + NADP+ <=> 2-Hydroxy-3-oxopropanoate + NADPH + H+ (R01747, EC 1.1.1.60). Catalysed by 2-hydroxy-3-oxopropionate reductase: DPH57_18870.
D-Glycerate => 2-Phospho-D-glycerate. D-Glycerate + ATP <=> 2-Phospho-D-glycerate + ADP (R08572, EC 2.7.1.165). Catalysed by glycerate 2-kinase: DPH57_27045.
Acetate => Acetyl-CoA. ATP + Acetate + CoA <=> AMP + Diphosphate + Acetyl-CoA (R00235, EC 6.2.1.1). Catalysed by acetyl-CoA synthetase: acs (DPH57_13545).
4-Hydroxy-2-oxoglutarate <=> Pyruvate + Glyoxylate (R00470, EC 4.1.3.42). Catalysed by 2-dehydro-3-deoxyphosphogluconate aldolase / (4S)-4-hydroxy-2-oxoglutarate aldolase: DPH57_26780.
N-Formylderivatives => Formate. N-Formyl-L-glutamate + H2O <=> Formate + L-Glutamate (R00525, EC 3.5.1.68). Catalysed by N-formylglutamate deformylase: hutG (DPH57_16955).
N-Formylderivatives => Formate. 10-Formyltetrahydrofolate + H2O <=> Formate + Tetrahydrofolate (R00944, EC 3.5.1.10). Catalysed by formyltetrahydrofolate deformylase: purU (DPH57_10835).
meso-Tartaric acid <=> 2-Hydroxy-3-oxosuccinate. meso-Tartaric acid + NAD+ <=> 2-Hydroxy-3-oxosuccinate + NADH + H+ (R02545, EC 1.1.1.93). Catalysed by tartrate dehydrogenase/decarboxylase / D-malate dehydrogenase: DPH57_21855.
(R,R)-Tartaric acid <=> 2-Hydroxy-3-oxosuccinate. (R,R)-Tartaric acid + NAD+ <=> 2-Hydroxy-3-oxosuccinate + NADH + H+ (R06180, EC 1.1.1.93). Catalysed by tartrate dehydrogenase/decarboxylase / D-malate dehydrogenase: DPH57_21855.

Name of this pathway: Glyoxylate and dicarboxylate metabolism - Massilia sp. YMA4
KEGG pathway masy00630
Class: Metabolism > Carbohydrate metabolism

Modules complete in this genome:
Glyoxylate cycle (M00012)
Glycine cleavage system (M00621)
